AGORA2 Staphylococcus aureus subsp aureus 06BA18369: Tyrosine metabolism
Organism: Staphylococcus aureus subsp aureus 06BA18369
3 reactions and 4 genes.

reaction | equation | compartment | EC | gene rule | PMID
prephenate dehydrogenase | NAD+ + Prephenate -> 3-(4-hydroxyphenyl)pyruvate + CO2 + NADH | cytosol | 1.3.1.12 | 1216363.3.1372_15.peg | -
Tyrosine Transaminase | 2-Oxoglutarate + L-tyrosine <-> 3-(4-hydroxyphenyl)pyruvate + L-glutamate | cytosol | 2.6.1.1, 2.6.1.5, 2.6.1.57, 2.6.1.9 | 1216363.3.1932_21.peg or 1216363.3.759_17.peg | -
PrephenateNADP+ oxidoreductase(decarboxylating) | NADP+ + Prephenate -> 3-(4-hydroxyphenyl)pyruvate + CO2 + NADPH | cytosol | 1.3.1.13 | B318_RS0107390 | -

Genes: 1216363.3.1372_15.peg, B318_RS0107390, 1216363.3.1932_21.peg, 1216363.3.759_17.peg